Glycine, serine and threonine metabolism in Oligella ureolytica DSM 18253
Subsystem of 1122619.3 (emmamglass/ProbioticsAndWomensHealth), a genome-scale metabolic model of Oligella ureolytica DSM 18253. It holds 26 reactions and 31 genes.
The model file names no subsystems; reactions are grouped by the subsystem or pathway that their identifiers have in BiGG, VMH, KEGG or MetaCyc, so a group may be only a fragment of its pathway.
The model names genes by KEGG entries, such as sus:Acid_1867. These are probably homologs, not this organism's own genes.

1. SARCOX-RXN (rxn31075_c), EC 1.5.3.1
   O2 + Sarcosine + H2O -> H2O2 + Glycine + Formaldehyde  (cytosol)
   Genes: sus:Acid_1867

2. 5,10-Methylenetetrahydrofolate:glycine hydroxymethyltransferase (rxn38130_c), EC 2.1.2.1
   L-Serine + Tetrahydrofolate <-> 5-10-Methylenetetrahydrofolate + H2O + Glycine  (cytosol)
   Genes: our:CEQ07_01165

3. Glycine-Cleavage Complex (Lipoylprotein), Mitochondrial (rxn30384_c), EC 1.4.4.2
   Glycine + H+ + Lipoylprotein <-> CO2 + S-Aminomethyldihydrolipoylprotein  (cytosol)
   Genes: amim:MIM_c32900

4. S-Aminomethyldihydrolipoylprotein:(6S)-Tetrahydrofolate Aminomethyltransferase (Ammonia-Forming) (rxn06600_c), EC 2.1.2.10
   S-Aminomethyldihydrolipoylprotein + Tetrahydrofolate <-> NH3 + 5-10-Methylenetetrahydrofolate + Dihydrolipolprotein  (cytosol)
   Genes: nmv:NITMOv2_0944 or boh:AKI39_02255

5. dihydrolipoylprotein:NAD+ oxidoreductase (rxn30386_c), EC 1.8.1.4
   Dihydrolipolprotein + NAD <-> Lipoylprotein + NADH + H+  (cytosol)
   Genes: our:CEQ07_02765 or cbo:CBO1634 or our:CEQ07_06000 or tau:Tola_1209

6. Phosphoglycerate Dehydrogenase (rxn31801_c), EC 1.1.1.95
   3-Phosphoglycerate + NAD <-> 3-Phosphonooxypyruvate + NADH + H+  (cytosol)
   Genes: gqu:AWC35_21145 or our:CEQ07_11050 or far:ABE41_005670

7. 3Php Transaminase (rxn20630_c), EC 2.6.1.52
   2-Oxoglutarate + phosphoserine <-> L-Glutamate + 3-Phosphonooxypyruvate  (cytosol)
   Genes: our:CEQ07_07205

8. L-2,4-diaminobutyrate:2-oxoglutarate 4-aminotransferase (rxn04786_c), EC 2.6.1.-, 2.6.1.76
   L-Glutamate + L-Aspartate4-semialdehyde <-> L-2,4-Diaminobutyrate + 2-Oxoglutarate  (cytosol)
   Genes: mmob:F6R98_00885

9. N2-acetyl-L-2,4-diaminobutanoate amidohydrolase (rxn16642_c), EC 3.5.1.-, 3.5.1.125
   (2S)-2-acetamido-4-aminobutanoate + H2O <-> Acetate + L-2,4-Diaminobutyrate  (cytosol)
   Genes: daa:AKL17_0185

10. Homoserine Dehydrogenase (rxn27933_c), EC 1.1.1.3
   L-Homoserine + NAD <-> NADH + H+ + L-Aspartate4-semialdehyde  (cytosol)
   Genes: our:CEQ07_07440

11. Homoserine Dehydrogenase (rxn27932_c), EC 1.1.1.3
   NADP + L-Homoserine <-> NADPH + H+ + L-Aspartate4-semialdehyde  (cytosol)
   Genes: our:CEQ07_07440

12. Aspartate-Semialdehyde Dehydrogenase (rxn33374_c), EC 1.2.1.11
   4-Phospho-L-aspartate + NADPH + H+ <-> NADP + Phosphate + L-Aspartate4-semialdehyde  (cytosol)
   Genes: kci:CKCE_0405 or our:CEQ07_05590

13. Aspartate Kinase (rxn27724_c), EC 2.7.2.4
   ATP + L-Aspartate <-> ADP + 4-Phospho-L-aspartate  (cytosol)
   Genes: our:CEQ07_04365

14. D-Serine Ammonia-Lyase (rxn32727_c), EC 4.3.1.18
   D-Serine -> NH3 + Pyruvate  (cytosol)
   Genes: our:CEQ07_09865

15. ATP:L-homoserine O-phosphotransferase (rxn38153_c), EC 2.7.1.39
   ATP + L-Homoserine -> ADP + H+ + O-Phospho-L-homoserine  (cytosol)
   Genes: our:CEQ07_05615

16. O-Phospho-L-homoserine phospho-lyase (adding water) (rxn31088_c), EC 4.2.3.1, 4.2.99.2
   O-Phospho-L-homoserine + H2O -> L-Threonine + Phosphate  (cytosol)
   Genes: chyo:CHH_0674 or our:CEQ07_07435

17. L-serine dehydratase (rxn30143_c), EC 4.3.1.19
   L-Threonine -> NH3 + 2-Oxobutyrate  (cytosol)
   Genes: our:CEQ07_09825

18. L-O-Phosphoserine phosphohydrolase (rxn30983_c), EC 3.1.3.3
   phosphoserine + H2O -> Phosphate + L-Serine  (cytosol)
   Genes: our:CEQ07_06400

19. Tryptophan Synthase (rxn33994_c), EC 4.2.1.20
   L-Serine + Indoleglycerol phosphate <-> H2O + L-Tryptophan + Glyceraldehyde3-phosphate  (cytosol)
   Genes: our:CEQ07_08040 or our:CEQ07_08045

20. Cdp-Diacylglycerol:L-Serine 3-Phosphatidyltransferase (rxn06044_c), EC 2.7.8.8
   CDP-diacylglycerol + L-Serine <-> ps_BS + CMP + H+  (cytosol)
   Genes: our:CEQ07_09355

21. L-Serine Ammonia-Lyase (rxn32961_c), EC 4.2.1.13, 4.3.1.17, 4.3.1.19
   L-Serine -> NH3 + Pyruvate  (cytosol)
   Genes: our:CEQ07_09825

22. R09800 (rxn16641_c), EC 3.5.4.44
   Ectoine + H2O <-> (2S)-2-acetamido-4-aminobutanoate  (cytosol)
   Genes: htq:FRZ44_35360

23. D-Glycerate Dehydrogenase (rxn38885_c), EC 1.1.1.79, 1.1.1.81
   NADP + Glycerate <-> Hydroxypyruvate + NADPH + H+  (cytosol)
   Genes: rpj:N234_10640

24. D-Glycerate Dehydrogenase (rxn27943_c), EC 1.1.1.26, 1.1.1.29, 1.1.1.81
   NAD + Glycerate <-> NADH + H+ + Hydroxypyruvate  (cytosol)
   Genes: rpj:N234_10640

25. Betaine-Aldehyde Dehydrogenase (rxn27728_c), EC 1.2.1.8
   Betaine aldehyde + H2O + NAD <-> BET + NADH + 2 H+  (cytosol)
   Genes: siw:GH266_09225

26. P-Cumic Alcohol:Nadp+ Oxidoreductase (rxn33145_c), EC 1.2.1.8
   H2O + NADP + Betaine aldehyde <-> NADPH + 2 H+ + BET  (cytosol)
   Genes: siw:GH266_09225

Genes: sus:Acid_1867, our:CEQ07_01165, gqu:AWC35_21145, our:CEQ07_11050, far:ABE41_005670, our:CEQ07_02765, cbo:CBO1634, our:CEQ07_06000, tau:Tola_1209, our:CEQ07_08040, our:CEQ07_08045, our:CEQ07_07440, kci:CKCE_0405, our:CEQ07_05590, our:CEQ07_09355, our:CEQ07_04365, mmob:F6R98_00885, daa:AKL17_0185, chyo:CHH_0674, our:CEQ07_07435, our:CEQ07_09865, our:CEQ07_09825, our:CEQ07_05615, our:CEQ07_06400, nmv:NITMOv2_0944, boh:AKI39_02255, our:CEQ07_07205, htq:FRZ44_35360, amim:MIM_c32900, rpj:N234_10640, siw:GH266_09225